A KEGG organism pathway
Organism: Stenotrophomonas sp. P2112 (Prokaryotes > Bacteria > other Gammaproteobacteria > Stenotrophomonas)
The steps and any description are KEGG's general ones. This genome's genes are matched to them by orthology.
Only part of this genome's gene assignments is listed here.

Reactions
* 2,3-Dihydroxybenzoate => Enterochelin. 6 ATP + 3 2,3-Dihydroxybenzoate + 3 L-Serine <=> Enterochelin + 6 AMP + 6 Diphosphate (R07644, EC 6.3.2.14). Catalysed by L-serine---[L-seryl-carrier protein] ligase: ACEPA4_11530.

Name of this pathway: Biosynthesis of siderophore group nonribosomal peptides - Stenotrophomonas sp. P2112
KEGG pathway stez01053
Class: Metabolism > Metabolism of terpenoids and polyketides
